AGORA2 Salmonella enterica subsp enterica serovar Montevideo str 609460: Fatty acid oxidation
Organism: Salmonella enterica subsp enterica serovar Montevideo str 609460
19 reactions and 17 genes.

- Acetyl-CoA + Butanoyl-CoA ⇌ 3-Oxohexanoyl-CoA + CoA in the cytosol. acetyl-CoA C-acyltransferase (butanoyl-CoA) (r) (EC 2.3.1.16), encoded by (SEEM460_RS30735 or SEEM460_RS31195) or (SEEM460_RS24360 or SEEM460_RS30735 or SEEM460_RS31195 or WP_000665979.1).
- Acetyl-CoA + Hexanoyl-CoA (n-C6:0CoA) ⇌ 3-Oxooctanoyl-CoA + CoA in the cytosol. acetyl-CoA C-acyltransferase (hexanoyl-CoA) (r) (EC 2.3.1.16), encoded by SEEM460_RS30735 or SEEM460_RS31195.
- Acetyl-CoA + Octanoyl-CoA (n-C8:0CoA) ⇌ 3-Oxodecanoyl-CoA + CoA in the cytosol. acetyl-CoA C-acyltransferase (octanoyl-CoA) (r) (EC 2.3.1.16), encoded by SEEM460_RS31195 or SEEM460_RS30735.
- Acetyl-CoA + Decanoyl-CoA (n-C10:0CoA) ⇌ 3-Oxododecanoyl-CoA + CoA in the cytosol. acetyl-CoA C-acyltransferase (decanoyl-CoA) (r) (EC 2.3.1.16), encoded by SEEM460_RS31195 or SEEM460_RS30735.
- Acetyl-CoA + Dodecanoyl-CoA (n-C12:0CoA) ⇌ 3-Oxotetradecanoyl-CoA + CoA in the cytosol. acetyl-CoA C-acyltransferase (dodecanoyl-CoA) (r) (EC 2.3.1.16), encoded by SEEM460_RS30735 or SEEM460_RS31195.
- Acetyl-CoA + Tetradecanoyl-CoA (n-C14:0CoA) ⇌ 3-oxopalmitoyl-CoA(4-) + CoA in the cytosol. acetyl-CoA C-acyltransferase (tetradecanoyl-CoA) (r) (EC 2.3.1.16), encoded by SEEM460_RS31195 or SEEM460_RS30735.
- H2O + O-Acylcarnitine ⇌ R total + L-Carnitine + H+ in the cytosol. O-Acylcarnitine acylhydrolase, encoded by SEEM460_RS38685 or WP_000815468.1.
- cis,cis-11,14-eicosadienoyl-CoA + H2O → CoA + Cis,Cis-11,14-Eicosadienoic Acid + H+ in the cytosol. Acylcoa Hydrolase, Cis, Cis-11, 14-Eicosadienoyl Coenzyme A, encoded by WP_000425498.1 or SEEM460_RS23875.
- (13Z,16Z)-Docosadi-13,16-enoyl-CoA + H2O ⇌ CoA + 13,16-Docosadienoic acid + 2 H+ in the cytosol. (13Z,16Z)-Docosadi-13,16-enoyl-CoA hydrolase, encoded by SEEM460_RS23875 or WP_000425498.1.
- H2O + Octanoyl-ACP (n-C8:0ACP) → acyl carrier protein + H+ + octanoate (n-C8:0) in the cytosol. fatty-acyl-ACP hydrolase (EC 3.1.2.21), encoded by WP_000425498.1 or SEEM460_RS23875.
- acyl carrier protein + Acetyl-CoA ⇌ Acetyl-ACP + CoA in the cytosol. Acetyl Coenzyme A Acp Transacylase (EC 2.3.1.38), encoded by SEEM460_RS25330 and SEEM460_RS25310.
- Decanoyl-ACP (n-C10:0ACP) + H2O ⇌ acyl carrier protein + caprate + H+ in the cytosol. fatty-acyl-ACP hydrolase, encoded by WP_000425498.1 or SEEM460_RS23875.
- acyl carrier protein + Malonyl-CoA ⇌ CoA + Malonyl-[acyl-carrier protein] in the cytosol. Malonyl Coenzyme A-Acp Transacylase (EC 2.3.1.85), encoded by SEEM460_RS25315.
- (S)-3-Hydroxyacyl-CoA + NAD+ ⇌ 3-Oxoacyl-CoA + H+ + NADH in the cytosol. (3S)-3-Hydroxyacyl-CoA:NAD+ oxidoreductase, encoded by SEEM460_RS26740 or SEEM460_RS30740.
- clupanodonyl CoA + H2O → clupanodonic acid + CoA + H+ in the cytosol. Palmitoyl Coenzyme A Hydrolase (EC 3.1.2.2), encoded by WP_000425498.1 or SEEM460_RS23875.
- 11Z,14Z,17Z-Eicosatrienoyl Coenzyme A + H2O → 11,14,17-Eicosatrienoic acid + CoA + H+ in the cytosol. Palmitoyl Coenzyme A Hydrolase (EC 3.1.2.2), encoded by WP_000425498.1 or SEEM460_RS23875.
- adrenyl coenzyme A + H2O → adrenic acid + CoA + H+ in the cytosol. Palmitoyl Coenzyme A Hydrolase (EC 3.1.2.2), encoded by WP_000425498.1 or SEEM460_RS23875.
- O2 + Palmitoyl-CoA (n-C16:0CoA) + All-trans-Retinol → Retinyl Palmitate + CoA + H2O in the cytosol. Palmitoyl-CoA:retinol O-acyltransferase, encoded by WP_000086692.1 or WP_000582934.1 or SEEM460_RS26495.
- H2O + leukotriene C4(2-) ⇌ L-glutamate + Leukotriene D4 in the cytosol. (5-Glutamyl)-Peptide:Amino-Acid 5-Glutamyltransferase Arachidonic Acid Metabolism (EC 3.4.19.14), encoded by WP_001113052.1.

Genes: SEEM460_RS30735, SEEM460_RS31195, SEEM460_RS24360, WP_000665979.1, SEEM460_RS38685, WP_000815468.1, SEEM460_RS25330, SEEM460_RS25310, WP_000425498.1, SEEM460_RS23875, SEEM460_RS26740, SEEM460_RS30740, SEEM460_RS25315, WP_000086692.1, WP_000582934.1, SEEM460_RS26495, WP_001113052.1